AGORA2 Klebsiella pneumoniae subsp pneumoniae KPNIH7: Purine synthesis
Organism: Klebsiella pneumoniae subsp pneumoniae KPNIH7
13 reactions and 14 genes.
Reactions are grouped by the subsystem they have in other AGORA2 strains.

1. adenylsuccinate lyase, EC 4.3.2.2
   N6-(1,2-Dicarboxyethyl)-AMP <-> AMP + Fumarate  (cytoplasm)
   Genes: KPNIH7_RS10430 or WP_004150804.1 or KPNIH7_RS10430 or WP_004150804.1

2. adenylosuccinate lyase, EC 4.3.2.2
   (S)-2-[5-Amino-1-(5-phospho-D-ribosyl)imidazole-4-carboxamido]succinate <-> 5-Amino-1-(5-Phospho-D-ribosyl)imidazole-4-carboxamide + Fumarate  (cytoplasm)
   Genes: WP_004150804.1 or KPNIH7_RS10430 or WP_004150804.1 or KPNIH7_RS10430

3. Phosphoribosylaminoimidazolecarboxamide Formyltransferase, EC 2.1.2.3
   10-Formyltetrahydrofolate + 5-Amino-1-(5-Phospho-D-ribosyl)imidazole-4-carboxamide <-> 5-Formamido-1-(5-phospho-D-ribosyl)imidazole-4-carboxamide + 5,6,7,8-Tetrahydrofolate  (cytoplasm)
   Genes: 1094167.3.4907_12.peg

4. IMP Cyclohydrolase, EC 2.1.2.3, 3.5.4.10
   Water + IMP <-> 5-Formamido-1-(5-phospho-D-ribosyl)imidazole-4-carboxamide  (cytoplasm)
   Genes: 1094167.3.4907_12.peg

5. Glutamine Phosphoribosyldiphosphate Amidotransferase, EC 2.4.2.14
   L-glutamine + Water + 5-Phospho-alpha-D-ribose 1-diphosphate -> L-glutamate + Diphosphate + 5-Phospho-beta-D-ribosylamine  (cytoplasm)
   Genes: 1094167.3.979.peg

6. phosphoribosylglycinamide synthetase, EC 6.3.4.13
   ATP + Glycine + 5-Phospho-beta-D-ribosylamine -> ADP + N1-(5-Phospho-D-ribosyl)glycinamide + proton + hydrogenphosphate  (cytoplasm)
   Genes: 1094167.3.4908.peg

7. phosphoribosylglycinamide formyltransferase, irreversible, EC 2.1.2.2
   10-Formyltetrahydrofolate + N1-(5-Phospho-D-ribosyl)glycinamide -> N2-Formyl-N1-(5-phospho-D-ribosyl)glycinamide + proton + 5,6,7,8-Tetrahydrofolate  (cytoplasm)
   Genes: 1094167.3.2158_4.peg or 1094167.3.4204_3.peg

8. Phosphoribosylformylglycinamidine Synthase, EC 6.3.5.3
   ATP + N2-Formyl-N1-(5-phospho-D-ribosyl)glycinamide + L-glutamine + Water -> ADP + 2-(Formamido)-N1-(5-phospho-D-ribosyl)acetamidine + L-glutamate + proton + hydrogenphosphate  (cytoplasm)
   Genes: 1094167.3.4099_5_6.peg or 1094167.3.4099_5_6.peg

9. phosphoribosylaminoimidazole synthase, EC 6.3.3.1
   ATP + 2-(Formamido)-N1-(5-phospho-D-ribosyl)acetamidine -> ADP + 5-amino-1-(5-phospho-D-ribosyl)imidazole + 2 proton + hydrogenphosphate  (cytoplasm)
   Genes: 1094167.3.4203_8.peg

10. Phosphoribosylaminoimidazole carboxylase, EC 4.1.1.21
   5-amino-1-(5-phospho-D-ribosyl)imidazole + ATP + Bicarbonate -> 5-amino-1-(5-phospho-D-ribosyl)imidazole-4-carboxylate + ADP + proton + hydrogenphosphate  (cytoplasm)
   Genes: 1094167.3.61_9.peg

11. phosphoribosylaminoimidazolesuccinocarboxamide synthase, EC 6.3.2.6
   5-amino-1-(5-phospho-D-ribosyl)imidazole-4-carboxylate + L-aspartate + ATP -> (S)-2-[5-Amino-1-(5-phospho-D-ribosyl)imidazole-4-carboxamido]succinate + ADP + proton + hydrogenphosphate  (cytoplasm)
   Genes: 1094167.3.4188_10.peg

12. GAR transformylase-T, EC 2.1.2.-
   ATP + Formate + N1-(5-Phospho-D-ribosyl)glycinamide -> ADP + N2-Formyl-N1-(5-phospho-D-ribosyl)glycinamide + proton + hydrogenphosphate  (cytoplasm)
   Genes: KPNIH7_RS17045 or WP_004151450.1

13. Insosine Kinase, EC 2.7.1.73
   ATP + Inosine -> ADP + proton + IMP  (cytoplasm)
   Genes: KPNIH7_RS27210